One subsystem of Lactobacillus backii strain TMW 1.1988 (Tjmoutinho/Lactobacillus), a genome-scale metabolic model of Loigolactobacillus backii: 8 reactions and 5 genes.
The model file names no subsystems; reactions are grouped by the subsystem or pathway that their identifiers have in BiGG, VMH, KEGG or MetaCyc, so a group may be only a fragment of its pathway.

- D-Ribulose5-phosphate → Formate + H+ + 3-4-dihydroxy-2-butanone4-phosphate in the cytosol. D-ribulose 5-phosphate formate-lyase (L-3,4-dihydroxybutan-2-one 4-phosphate-forming) (EC 4.1.99.12), encoded by 375175_._19_._peg_._2136 and 375175_._19_._peg_._2136.
- 4--1-D-Ribitylamino-5-aminouracil + 3-4-dihydroxy-2-butanone4-phosphate ⇌ 2 H2O + Phosphate + H+ + 6-7-Dimethyl-8--1-D-ribityllumazine in the cytosol. 5-amino-6-(D-ribitylamino)uracil butanedionetransferase (EC 2.5.1.78), encoded by 375175_._19_._peg_._2137.
- H+ + 2 6-7-Dimethyl-8--1-D-ribityllumazine → Riboflavin + 4--1-D-Ribitylamino-5-aminouracil in the cytosol. 6,7-Dimethyl-8-(1-D-ribityl)lumazine:6,7-dimethyl-8-(1-D-ribityl)lumazine 2,3-butanediyltransferase (EC 2.5.1.9), encoded by 375175_._19_._peg_._2135.
- ATP + Riboflavin ⇌ ADP + FMN + H+ in the cytosol. ATP:riboflavin 5'-phosphotransferase (EC 2.7.1.26), encoded by 375175_._19_._peg_._996 and 375175_._19_._peg_._996.
- ATP + FMN → PPi + FAD in the cytosol. ATP:FMN adenylyltransferase (EC 2.7.7.2), encoded by 375175_._19_._peg_._996 and 375175_._19_._peg_._996.
- 3 H2O + GTP → PPi + Formate + 3 H+ + 2,5-Diamino-6-(5'-phosphoribosylamino)-4-pyrimidineone in the cytosol. GTP 7,8-8,9-dihydrolase (diphosphate-forming) (EC 3.5.4.25), encoded by 375175_._19_._peg_._2136.
- H2O + H+ + 2,5-Diamino-6-(5'-phosphoribosylamino)-4-pyrimidineone → NH3 + 5-Amino-6--5-phosphoribosylaminouracil in the cytosol. 2,5-Diamino-6-hydroxy-4-(5-phosphoribosylamino)-pyrimidine 2-aminohydrolase (EC 3.5.4.26), encoded by 375175_._19_._peg_._2134 and 375175_._19_._peg_._2134.
- NADP + 5-Amino-6--5-phosphoribitylaminouracil ⇌ NADPH + H+ + 5-Amino-6--5-phosphoribosylaminouracil in the cytosol. 5-amino-6-(5-phosphoribitylamino)uracil:NADP+ 1'-oxidoreductase (EC 1.1.1.193), encoded by 375175_._19_._peg_._2134 or 375175_._19_._peg_._2134.

Genes: 375175_._19_._peg_._2136, 375175_._19_._peg_._996, 375175_._19_._peg_._2137, 375175_._19_._peg_._2135, 375175_._19_._peg_._2134

Subsystem: Riboflavin metabolism